A KEGG organism pathway
Organism: Enterobacter cloacae ECNIH4 (Prokaryotes > Bacteria > Enterobacteria > Enterobacter)
Projected from a reference pathway through KEGG orthologs, so not all of it need apply to this organism.

Reactions:
L-Methionine => S-Adenosyl-L-methionine. Orthophosphate + Diphosphate + S-Adenosyl-L-methionine <=> ATP + L-Methionine + H2O (R00177, EC 2.5.1.6). Catalysed by S-adenosylmethionine synthetase: ECNIH4_04190.
cis-beta-D-Glucosyl-2-hydroxycinnamate => cis-2-Hydroxycinnamate. cis-beta-D-Glucosyl-2-hydroxycinnamate + H2O <=> cis-2-Hydroxycinnamate + D-Glucose (R04998, EC 3.2.1.21). Catalysed by beta-glucosidase: ECNIH4_07700.
3-Dehydroshikimate => 3,5-Dehydroshikimate. 3-Dehydroshikimate + NADP+ <=> 3,5-Dehydroshikimate + NADPH + H+ (R12885, EC 1.1.1.25). Catalysed by shikimate dehydrogenase: ECNIH4_02470.

The pathway described above: Biosynthesis of various plant secondary metabolites - Enterobacter cloacae ECNIH4
KEGG pathway ecln00999
Class: Metabolism > Biosynthesis of other secondary metabolites
